Tyrosine, Tryptophan, and Phenylalanine Metabolism in an organism or community that the file does not name
Subsystem of SRR9275400.asm1 (Gibbons-Lab/2021_microbiome_course_data), a genome-scale metabolic model of an organism or community that the file does not name. It holds 21 reactions and 26 genes.
The model file names no subsystems; reactions are grouped by the subsystem or pathway that their identifiers have in BiGG, VMH, KEGG or MetaCyc, so a group may be only a fragment of its pathway.

reaction | equation | compartment | EC | gene rule | PMID
3-deoxy-D-arabino-heptulosonate 7-phosphate synthetase | D-Erythrose 4-phosphate + H2O + Phosphoenolpyruvate -> 2-Dehydro-3-deoxy-D-arabino-heptonate 7-phosphate + Phosphate | cytosol | 2.5.1.54 | k79_52_18 | -
3-dehydroquinate synthase | 2-Dehydro-3-deoxy-D-arabino-heptonate 7-phosphate -> 3-Dehydroquinate + Phosphate | cytosol | 4.2.3.4 | k79_113_76 | -
3-dehydroquinate dehydratase, irreversible | 3-Dehydroquinate -> 3-Dehydroshikimate + H2O | cytosol | 4.2.1.10 | k79_113_76 or k79_217_49 or k79_89_25 | -
Shikimate dehydrogenase | 3-Dehydroshikimate + H+ + NADPH <-> NADP+ + Shikimate | cytosol | 1.1.1.25, 1.1.1.282 | k79_113_234 or k79_113_76 | -
Shikimate kinase | ATP + Shikimate -> ADP + H+ + Shikimate 5-phosphate | cytosol | 2.7.1.71 | k79_113_76 or k79_272_43 | -
3-phosphoshikimate 1-carboxyvinyltransferase | Phosphoenolpyruvate + Shikimate 5-phosphate <-> 5-O-(1-Carboxyvinyl)-3-phosphoshikimate + Phosphate | cytosol | 2.5.1.19 | k79_113_46 or k79_113_76 | -
Chorismate synthase | 5-O-(1-Carboxyvinyl)-3-phosphoshikimate -> Chorismate + Phosphate | cytosol | 4.2.3.5 | k79_38_5 | -
Anthranilate synthase | Chorismate + L-Glutamine -> Anthranilate + L-Glutamate + H+ + Pyruvate | cytosol | 4.1.3.27 | k79_72_21 or k79_72_22 or k79_72_23 or (k79_72_21 and k79_72_22) or (k79_72_21 and k79_72_23) | -
Anthranilate phosphoribosyltransferase | Anthranilate + 5-Phospho-alpha-D-ribose 1-diphosphate -> Diphosphate + N-(5-Phospho-D-ribosyl)anthranilate | cytosol | 2.4.2.18 | k79_72_21 or k79_72_23 | -
Phosphoribosylanthranilate isomerase (irreversible) | N-(5-Phospho-D-ribosyl)anthranilate -> 1-(2-Carboxyphenylamino)-1-deoxy-D-ribulose 5-phosphate | cytosol | 5.3.1.24 | k79_70_27 or k79_72_25 | -
Indole-3-glycerol-phosphate synthase | 1-(2-Carboxyphenylamino)-1-deoxy-D-ribulose 5-phosphate + H+ -> C'-(3-Indolyl)-glycerol 3-phosphate + CO2 + H2O | cytosol | 4.1.1.48 | k79_72_22 or k79_72_24 or k79_72_25 | -
Tryptophan synthase (indoleglycerol phosphate) | C'-(3-Indolyl)-glycerol 3-phosphate + L-Serine -> Glyceraldehyde 3-phosphate + H2O + L-Tryptophan | cytosol | 4.2.1.20 | k79_72_20 or k79_72_26 or (k79_217_18 and k79_72_26) or (k79_72_20 and k79_72_26) or (k79_217_18 and k79_72_20 and k79_72_26) | -
Tryptophanase (L-tryptophan) | H2O + L-Tryptophan <-> Indole + Ammonium + Pyruvate | cytosol | 4.1.99.1 | k79_194_48 | -
Tryptophan synthase (indole) | Indole + L-Serine -> H2O + L-Tryptophan | cytosol | 4.2.1.122, 4.2.1.20 | k79_217_18 or k79_72_20 or (k79_72_20 and k79_72_26) | -
Tryptophan synthase (indoleglycerol phosphate) | C'-(3-Indolyl)-glycerol 3-phosphate -> Glyceraldehyde 3-phosphate + Indole | cytosol | 4.1.2.8, 4.2.1.20 | k79_72_20 or k79_72_26 or (k79_72_20 and k79_72_26) | -
Phenylalanine transaminase | 2-Oxoglutarate + L-Phenylalanine <-> L-Glutamate + Phenylpyruvate | cytosol | 2.6.1.1, 2.6.1.5, 2.6.1.57, 2.6.1.9 | k79_110_37 or k79_113_199 or k79_117_28 or k79_182_13 or k79_217_63 or k79_272_74 or (k79_110_37 and k79_272_74) | -
Tyrosine transaminase | 2-Oxoglutarate + L-Tyrosine <-> 3-(4-Hydroxyphenyl)pyruvate + L-Glutamate | cytosol | 2.6.1.1, 2.6.1.5, 2.6.1.57, 2.6.1.9 | k79_110_37 or k79_113_199 or k79_117_28 or k79_182_13 or k79_217_63 or k79_272_74 or (k79_110_37 and k79_272_74) | -
Tyrosine transaminase  irreversible | 3-(4-Hydroxyphenyl)pyruvate + L-Glutamate -> 2-Oxoglutarate + L-Tyrosine | cytosol | 2.6.1.1, 2.6.1.5, 2.6.1.57, 2.6.1.9 | k79_182_13 | -
Chorismate mutase | Chorismate -> Prephenate | cytosol | 5.4.99.5 | k79_52_17 or k79_52_18 or k79_52_20 | -
Prephenate dehydrogenase | NAD+ + Prephenate -> 3-(4-Hydroxyphenyl)pyruvate + CO2 + NADH | cytosol | 1.3.1.12 | k79_52_17 | -
Prephenate dehydratase | H+ + Prephenate -> CO2 + H2O + Phenylpyruvate | cytosol | 4.2.1.51, 4.2.1.91 | k79_52_20 | -

Genes: k79_72_21, k79_72_23, k79_72_22, k79_52_17, k79_52_18, k79_52_20, k79_38_5, k79_113_76, k79_217_49, k79_89_25, k79_72_24, k79_72_25, k79_110_37, k79_113_199, k79_117_28, k79_182_13, k79_217_63, k79_272_74, k79_70_27, k79_113_46, k79_113_234, k79_272_43, k79_194_48, k79_72_20, k79_72_26, k79_217_18